Gut microbiome atlas model msp_0286: Streptomycin biosynthesis
Organism: Ruminococcus sp. 37 24 & sp. 2789STDY5834934 (metagenomic species pangenome msp_0286)
7 reactions.
The model file names no subsystems; reactions are grouped by the subsystem or pathway that their identifiers have in BiGG, VMH, KEGG or MetaCyc, so a group may be only a fragment of its pathway.

- ATP + D-Glucose -> ADP + D-glucose-6-phosphate in the cytosol. ATP:D-glucose 6-phosphotransferase (EC 2.7.1.1, 2.7.1.2), no gene assigned.
- NADH + H+ + 2-Inosose -> NAD + L-Inositol in the cytosol. myo-Inositol:NAD+ 2-oxidoreductase (EC 1.1.1.18), no gene assigned.
- H2O + Inositol 3-phosphate -> Phosphate + H+ + L-Inositol in the cytosol. 1D-myo-Inositol 3-phosphate phosphahydrolase (EC 3.1.3.25), no gene assigned.
- Glucose-1-phosphate + TTP <-> PPi + dTDPglucose in the cytosol. dTTP:alpha-D-glucose-1-phosphate thymidylyltransferase (EC 2.7.7.24, 2.7.7.33), no gene assigned.
- dTDPglucose -> H2O + dTDP-4-oxo-6-deoxy-D-glucose in the cytosol. dTDPglucose 4,6-hydro-lyase (EC 4.2.1.46), no gene assigned.
- dTDP-4-oxo-6-deoxy-D-glucose <-> dTDP-4-oxo-L-rhamnose in the cytosol. dTDP-4-dehydro-6-deoxy-D-glucose 3,5-epimerase (EC 5.1.3.13), no gene assigned.
- NADPH + H+ + dTDP-4-oxo-L-rhamnose -> NADP + dTDP-rhamnose in the cytosol. dTDP-6-deoxy-L-mannose:NADP+ 4-oxidoreductase (EC 1.1.1.133), no gene assigned.